Lactobacillus rhamnosus LOCK900 (Tjmoutinho/Lactobacillus): Starch and sucrose metabolism
Organism: Lacticaseibacillus rhamnosus
12 reactions and 12 genes.
The model file names no subsystems; reactions are grouped by the subsystem or pathway that their identifiers have in BiGG, VMH, KEGG or MetaCyc, so a group may be only a fragment of its pathway.

1. ATP:alpha-D-glucose-1-phosphate adenylyltransferase (rxn00695_c), EC 2.7.7.27
   ATP + Glucose-1-phosphate ⇌ PPi + ADPglucose  (cytosol)
   Genes: 1316933_._3_._peg_._1929 and 1316933_._3_._peg_._1930

2. alpha,alpha-Trehalose:orthophosphate beta-D-glucosyltransferase (rxn01966_c), EC 2.4.1.64
   Phosphate + TRHL ⇌ D-Glucose + beta-D-Glucose 1-phosphate  (cytosol)
   Genes: 1316933_._3_._peg_._874

3. Maltose:phosphate 1-beta-D-glucosyltransferase (rxn01132_c), EC 2.4.1.8
   Phosphate + Maltose ⇌ D-Glucose + beta-D-Glucose 1-phosphate  (cytosol)
   Genes: 1316933_._3_._peg_._874

4. alpha,alpha-Trehalose-6-phosphate phosphoglucohydrolase (rxn00606_c), EC 3.2.1.122, 3.2.1.93
   H2O + Trehalose 6-phosphate ⇌ D-Glucose + D-glucose-6-phosphate  (cytosol)
   Genes: 1316933_._3_._peg_._549

5. Maltodextrin glucosidase (maltotriose) (rxn05746_c), EC 2.4.1.8, 3.2.1.20
   H2O + Amylotriose ⇌ D-Glucose + Maltose  (cytosol)
   Genes: 1316933_._3_._peg_._2620 or 1316933_._3_._peg_._404

6. alpha,alpha-Trehalose glucohydrolase (rxn00007_c), EC 3.2.1.28
   H2O + TRHL ⇌ 2 D-Glucose  (cytosol)
   Genes: 1316933_._3_._peg_._45

7. maltose glucohydrolase (rxn00022_c), EC 3.2.1.20
   H2O + Maltose → 2 D-Glucose  (cytosol)
   Genes: 1316933_._3_._peg_._2620 or 1316933_._3_._peg_._404

8. beta-D-Glucose 1-phosphate 1,6-phosphomutase (rxn01967_c), EC 5.4.2.6
   beta-D-Glucose 1-phosphate ⇌ beta-D-Glucose 6-phosphate  (cytosol)
   Genes: 1316933_._3_._peg_._875 or 1316933_._3_._peg_._875

9. cellobiose glucohydrolase (rxn00020_c), EC 3.2.1.21
   H2O + CELB → 2 beta-D-Glucose  (cytosol)
   Genes: 1316933_._3_._peg_._630

10. 3-phospho-D-glyceroyl-phosphate:alpha-D-glucose-1-phosphate 6-phosphotransferase (rxn01215_c), EC 2.7.1.106
   H+ + Glucose-1-phosphate + 1,3-Bisphospho-D-glycerate ⇌ 3-Phosphoglycerate + alpha-D-glucose-1,6-biphosphate  (cytosol)
   Genes: 1316933_._3_._peg_._1307

11. Maltose-6'-phosphate 6-phosphoglucohydrolase (rxn00607_c), EC 3.2.1.122
   H2O + maltose-6-phosphate → D-Glucose + D-glucose-6-phosphate  (cytosol)
   Genes: 1316933_._3_._peg_._2646 or 1316933_._3_._peg_._418

12. cellobiose glucohydrolase (rxn00222_c), EC 3.2.1.21, 3.2.1.74
   H2O + CELB → 2 D-Glucose  (cytosol)
   Genes: 1316933_._3_._peg_._630